195.2559 (emmamglass/ProbioticsAndWomensHealth): Nicotinate and nicotinamide metabolism
Organism: Campylobacter coli
11 reactions and 11 genes.
The model file names no subsystems; reactions are grouped by the subsystem or pathway that their identifiers have in BiGG, VMH, KEGG or MetaCyc, so a group may be only a fragment of its pathway.
The model names genes by KEGG entries, such as ccof:VC76_05185. These are probably homologs, not this organism's own genes.

1. Nicotinamide-D-ribonucleotide amidohydrolase, EC 3.5.1.42
   Nicotinamide ribonucleotide + H2O <-> Nicotinate ribonucleotide + NH3  (cytosol)
   Genes: ccof:VC76_05185

2. Atp:Nicotinamide-Nucleotide Adenylyltransferase, Nucleus, EC 2.7.7.1, 2.7.7.18
   ATP + Nicotinate ribonucleotide -> Deamido-NAD + PPi  (cytosol)
   Genes: ccoi:YSU_01885 or ccv:CCV52592_1250

3. Nad(+) Synthetase, EC 6.3.1.5, 6.3.5.1
   ATP + NH3 + Deamido-NAD -> NAD + PPi + AMP + 2 H+  (cytosol)
   Genes: cjer:H730_04950

4. Nicotinate Phosphoribosyltransferase, EC 2.4.2.11
   PPi + Nicotinate ribonucleotide <-> PRPP + Niacin  (cytosol)
   Genes: aaxa:NCTC10138_01451 or ccf:YSQ_08785

5. Nicotinamidase, EC 3.5.1.19, 3.5.1.4
   Nicotinamide + H2O <-> Niacin + NH3  (cytosol)
   Genes: cpel:CPEL_0209

6. Nicotinate D-ribonucleotide phosphohydrolase, EC 3.1.3.5
   H2O + Nicotinate ribonucleotide -> Nicotinate D-ribonucleoside + Phosphate  (cytosol)
   Genes: tnr:Thena_1171 or ccc:G157_07210

7. Atp:Nicotinamide-Nucleotide Adenylyltransferase, Nucleus, EC 2.7.7.1, 2.7.7.18
   ATP + Nicotinamide ribonucleotide <-> NAD + PPi  (cytosol)
   Genes: ccoi:YSU_01885 or ccv:CCV52592_1250

8. Nicotinamide ribonucleotide phosphohydrolase, EC 3.1.3.5
   H2O + Nicotinamide ribonucleotide <-> N-Ribosylnicotinamide + Phosphate  (cytosol)
   Genes: tnr:Thena_1171 or ccc:G157_07210

9. N-Ribosylnicotinamide:orthophosphate ribosyltransferase, EC 2.4.2.1
   Phosphate + N-Ribosylnicotinamide <-> H+ + Nicotinamide + Ribose 1-phosphate  (cytosol)

10. Rxnbwi-19.X, EC 2.7.1.23
   ATP + NAD <-> NADP + ADP + H+  (cytosol)
   Genes: ccc:G157_05555

11. Quinolinate Synthase, EC 2.5.1.72
   Iminoaspartate + Glycerone-phosphate -> Quinolinate + 2 H2O + Phosphate + H+  (cytosol)
   Genes: saga:M5M_19155

Genes: ccof:VC76_05185, cpel:CPEL_0209, ccoi:YSU_01885, ccv:CCV52592_1250, aaxa:NCTC10138_01451, ccf:YSQ_08785, tnr:Thena_1171, ccc:G157_07210, ccc:G157_05555, cjer:H730_04950, saga:M5M_19155